A KEGG organism pathway
Organism: Faecalibacterium prausnitzii L2-6 (Prokaryotes > Bacteria > Clostridia > Faecalibacterium)
Derived from the reference map by orthology, which does not show that the pathway is active here.

Genes:
  FP2_24770: enolase [K01689; EC 4.2.1.11]
  FP2_30360: polyribonucleotide nucleotidyltransferase [K00962; EC 2.7.7.8]
  FP2_12470: Superfamily II DNA and RNA helicases [K11927; EC 5.6.2.7]
  FP2_05020: RNAse R [K12573; EC 3.1.13.1]
  FP2_15460: Superfamily II DNA and RNA helicases [K05592; EC 5.6.2.7]
  FP2_22550: ATP-dependent DNA helicase, RecQ family [K03654; EC 5.6.2.4]
  FP2_31170: conserved hypothetical protein YmdA/YtgF [K18682; EC 3.1.-.-]
  FP2_16020: conserved hypothetical protein [K12574; EC 3.1.-.-]
  FP2_07600: 6-phosphofructokinase [K00850; EC 2.7.1.11]
  FP2_12320: chaperone protein DnaK [K04043]
  FP2_26120: chaperone protein DnaK [K04043]
  FP2_04990: chaperonin GroL [K04077; EC 5.6.1.7]
  FP2_07280: Polyphosphate kinase [K00937; EC 2.7.4.1]

The pathway described above: RNA degradation - Faecalibacterium prausnitzii L2-6
KEGG pathway fpr03018
Class: Genetic Information Processing > Folding, sorting and degradation
